One subsystem of model_modified (SysBioChalmers/EnzymeConstrained_humanModels), a genome-scale metabolic model of Homo sapiens: 4 reactions and 3 genes.

1. HMR_8662, EC 6.2.1.5
   CoA + GTP + itaconate <=> GDP + itaconyl-CoA + Pi  (mitochondria)
   Genes: (SUCLG1 and SUCLG2) or (SUCLA2 and SUCLG1)

2. HMR_8663, EC 6.2.1.5
   ADP + itaconyl-CoA + Pi <=> ATP + CoA + itaconate  (mitochondria)
   Genes: (SUCLG1 and SUCLG2) or (SUCLA2 and SUCLG1)

3. HMR_8667, EC 6.2.1.5
   ADP + mesaconyl-CoA + Pi <=> ATP + CoA + mesaconate  (mitochondria)
   Genes: (SUCLG1 and SUCLG2) or (SUCLA2 and SUCLG1)

4. HMR_8668, EC 6.2.1.5
   CoA + GTP + mesaconate <=> GDP + mesaconyl-CoA + Pi  (mitochondria)
   Genes: (SUCLG1 and SUCLG2) or (SUCLA2 and SUCLG1)

Genes: SUCLG1, SUCLG2, SUCLA2

Subsystem: C5-branched dibasic acid metabolism